A KEGG organism pathway
Organism: Salmonella enterica subsp. enterica serovar Typhi Ty21a (Prokaryotes > Bacteria > Enterobacteria > Salmonella)
Derived from the reference map by orthology, which does not show that the pathway is active here.

Reaction sequence 1
1) L-Lysine => Cadaverine. L-Lysine <=> Cadaverine + CO2 (R00462, EC 4.1.1.18). Catalysed by lysine decarboxylase: TY21A_01215, TY21A_01510.
2) Cadaverine => 5-Aminopentanal. Cadaverine + 2-Oxoglutarate <=> 5-Aminopentanal + L-Glutamate (R12214, EC 2.6.1.82). Catalysed by putrescine aminotransferase: TY21A_15885.
3) 5-Aminopentanal => 5-Aminopentanoate. 5-Aminopentanal + NAD+ + H2O <=> 5-Aminopentanoate + NADH + H+ (R12215, EC 1.2.1.19). Catalysed by aminobutyraldehyde dehydrogenase: TY21A_07650.
4) 5-Aminopentanoate <=> 5-Oxopentanoate. 5-Aminopentanoate + 2-Oxoglutarate <=> 5-Oxopentanoate + L-Glutamate (R02274, EC 2.6.1.48). Catalysed by 4-aminobutyrate aminotransferase / (S)-3-amino-2-methylpropionate transaminase / 5-aminovalerate transaminase: TY21A_13610.
5) 5-Oxopentanoate <=> Glutarate. 5-Oxopentanoate + NAD+ + H2O <=> Glutarate + NADH + H+ (R02401, EC 1.2.1.20). Catalysed by succinate-semialdehyde dehydrogenase / glutarate-semialdehyde dehydrogenase: gabD (TY21A_13605).
6) Glutarate + 2-Oxoglutarate => (S)-2-Hydroxyglutarate + Succinate. Glutarate + 2-Oxoglutarate + Oxygen <=> (S)-2-Hydroxyglutarate + Succinate + CO2 (R12216, EC 1.14.11.64). Catalysed by glutarate dioxygenase: TY21A_13595.
7) (S)-2-Hydroxyglutarate => 2-Oxoglutarate. (S)-2-Hydroxyglutarate + Quinone <=> 2-Oxoglutarate + Hydroquinone (R12217, EC 1.1.5.13). Catalysed by (S)-2-hydroxyglutarate dehydrogenase: TY21A_13600.

Reaction sequence 2 (genes listed for only part of it)
1) L-Lysine => 5-Aminopentanamide. Reaction R00449. No gene is listed for this step.
2) 5-Aminopentanamide => 5-Aminopentanoate. Reaction R02273. No gene is listed for this step.
3) 5-Aminopentanoate <=> 5-Oxopentanoate. Reaction R02274 (TY21A_13610), as in step 4 of reaction sequence 1.
4) 5-Oxopentanoate <=> Glutarate. Reaction R02401 (gabD), as in step 5 of reaction sequence 1.
5) Glutarate + 2-Oxoglutarate => (S)-2-Hydroxyglutarate + Succinate. Reaction R12216 (TY21A_13595), as in step 6 of reaction sequence 1.
6) (S)-2-Hydroxyglutarate => 2-Oxoglutarate. Reaction R12217 (TY21A_13600), as in step 7 of reaction sequence 1.
7) From the product of step 4: Glutarate => Glutaryl-CoA. Reaction R13035. No gene is listed for this step.
8) Glutaryl-CoA => Crotonoyl-CoA. Reaction R02488. No gene is listed for this step.
9) Crotonoyl-CoA => (S)-3-Hydroxybutanoyl-CoA. (S)-3-Hydroxybutanoyl-CoA <=> Crotonoyl-CoA + H2O (R03026, EC 4.2.1.17). Catalysed by 3-hydroxyacyl-CoA dehydrogenase / enoyl-CoA hydratase / 3-hydroxybutyryl-CoA epimerase: fadJ (TY21A_02420); 3-hydroxyacyl-CoA dehydrogenase / enoyl-CoA hydratase / 3-hydroxybutyryl-CoA epimerase / enoyl-CoA isomerase: fadB (TY21A_16800).
10) (S)-3-Hydroxybutanoyl-CoA <=> Acetoacetyl-CoA. (S)-3-Hydroxybutanoyl-CoA + NAD+ <=> Acetoacetyl-CoA + NADH + H+ (R01975, EC 1.1.1.35). Catalysed by 3-hydroxyacyl-CoA dehydrogenase / enoyl-CoA hydratase / 3-hydroxybutyryl-CoA epimerase: fadJ; 3-hydroxyacyl-CoA dehydrogenase / enoyl-CoA hydratase / 3-hydroxybutyryl-CoA epimerase / enoyl-CoA isomerase: fadB.
11) Acetoacetyl-CoA => Acetyl-CoA. 2 Acetyl-CoA <=> CoA + Acetoacetyl-CoA (R00238, EC 2.3.1.9). Catalysed by acetyl-CoA C-acetyltransferase: TY21A_14805.

Further reactions
L-Lysine <=> D-Lysine (R00460, EC 5.1.1.10). Catalysed by amino-acid racemase: TY21A_14785.
2-Oxoadipate => (R)-2-Hydroxyglutarate. 2-Oxoadipate + Oxygen <=> (R)-2-Hydroxyglutarate + CO2 (R13011, EC 1.13.11.93). Catalysed by 2-oxoadipate dioxygenase/decarboxylase: TY21A_07780.
(R)-2-Hydroxyglutarate <=> 2-Oxoglutarate (R13036, EC 1.1.-.-). Catalysed by (R)-2-hydroxyglutarate dehydrogenase: TY21A_06265.
[Dihydrolipoyllysine-residue succinyltransferase] S-glutaryldihydrolipoyllysine => Glutaryl-CoA. Glutaryl-CoA + Enzyme N6-(dihydrolipoyl)lysine <=> CoA + [Dihydrolipoyllysine-residue succinyltransferase] S-glutaryldihydrolipoyllysine (R02571, EC 2.3.1.61). Catalysed by 2-oxoglutarate dehydrogenase E2 component (dihydrolipoamide succinyltransferase): TY21A_10865.
Enzyme N6-(dihydrolipoyl)lysine => Enzyme N6-(lipoyl)lysine. Enzyme N6-(dihydrolipoyl)lysine + NAD+ <=> Enzyme N6-(lipoyl)lysine + NADH + H+ (R07618, EC 1.8.1.4). Catalysed by dihydrolipoyl dehydrogenase: TY21A_00825.
D-Lysine => Cadaverine. D-Lysine <=> Cadaverine + CO2 (R12305, EC 4.1.1.116). Catalysed by D-ornithine/D-lysine decarboxylase: TY21A_02565.

This pathway is Lysine degradation - Salmonella enterica subsp. enterica serovar Typhi Ty21a.
KEGG pathway sent00310
Class: Metabolism > Amino acid metabolism

Modules complete in this genome
Lysine degradation, bacteria, L-lysine => succinate (M00956)
